AGORA 1.03 Clostridium difficile CD196: Glycerophospholipid metabolism (part 1 of 2)
Organism: Clostridium difficile CD196
172 reactions and 22 genes.

reaction | equation | compartment | EC | gene rule | PMID
13PPDHr: 1,3-propanediol dehydrogenase, reversible | 3-Hydroxypropanal + H+ + NADH ⇌ Propane-1,3-diol + NAD+ | cytosol | - | 645462.11.peg.298 | -
AIHPDCOATA: 14-methyl-hexa-decanoyl-ACP[acyl-carrier-protein] transferase | 14-methyl-hexa-decanoyl-ACP + CoA ⇌ acyl carrier protein + fa12coa,Anteiso-C17:0 CoA Anteisoheptadecanoyl-CoA | cytosol | - | 645462.11.peg.1091 or 645462.11.peg.1092 | -
2MBCOATA: 2-methylbutanoyl-CoA[acyl-carrier-protein] transferase | 2-methylbutanoyl-CoA(4-) + acyl carrier protein ⇌ 2-methylbutanoyl-ACP,2-methylbutyryl-ACP + CoA | cytosol | - | 645462.11.peg.1091 or 645462.11.peg.1092 | -
AIPDCOATA: 12-methyl-tetra-decanoyl-ACP[acyl-carrier-protein] transferase | 12-methyl-tetra-decanoyl-ACP + CoA ⇌ acyl carrier protein + fa4coa,Anteiso-C15:0 CoA Anteisopentadecanoyl-CoA | cytosol | - | 645462.11.peg.1091 or 645462.11.peg.1092 | -
IBCOATA: 2-methylpropionyl-CoA[acyl-carrier-protein] transferase | acyl carrier protein + isobutyryl-CoA(4-) ⇌ 2-methylpropionyl-ACP,isobutyryl-ACP + CoA | cytosol | - | 645462.11.peg.1091 or 645462.11.peg.1092 | -
IHDCOATA: 14-methyl-pentadecanoyl-ACP[acyl-carrier-protein] transferase | 14-methyl-pentadecanoyl-ACP + CoA ⇌ acyl carrier protein + fa6coa,Iso-C16:0 CoA Isohexadecanoyl-CoA | cytosol | - | 645462.11.peg.1091 or 645462.11.peg.1092 | -
IHPDCOATA: 15-methyl-hexa-decanoyl-ACP[acyl-carrier-protein] transferase | 15-methyl-hexa-decanoyl-ACP + CoA ⇌ acyl carrier protein + fa11coa, Iso-C17:0 CoA Isoheptadecanoyl-CoA | cytosol | - | 645462.11.peg.1091 or 645462.11.peg.1092 | -
IPDCOATA: 13-methyl-tetra-decanoyl-ACP[acyl-carrier-protein] transferase | 13-methyl-tetra-decanoyl-ACP + CoA ⇌ acyl carrier protein + fa3coa,Iso-C15:0 CoA Isopentadecanoyl-CoA | cytosol | - | 645462.11.peg.1091 or 645462.11.peg.1092 | -
ITDCOATA: 12-methyl-tridecanoyl-ACP[acyl-carrier-protein] transferase | 12-methyl-tridecanoyl-ACP + CoA ⇌ acyl carrier protein + fa1coa,Iso-C14:0 CoA Isotetradecanoyl-CoA | cytosol | - | 645462.11.peg.1091 or 645462.11.peg.1092 | -
IVCOATA: 3-methylbutanoyl-CoA[acyl-carrier-protein] transferase | acyl carrier protein + Isovaleryl-CoA ⇌ 3-methylbutanoyl-ACP,isovaleryl-ACP + CoA | cytosol | - | 645462.11.peg.1091 or 645462.11.peg.1092 | -
PMTCOATA: hexadecanoyl-ACP[acyl-carrier-protein] transferase | CoA + Palmitoyl-ACP (n-C16:0ACP) ⇌ acyl carrier protein + Palmitoyl-CoA (n-C16:0CoA) | cytosol | - | 645462.11.peg.1091 or 645462.11.peg.1092 | -
STCOATA: stearyl-ACP[acyl-carrier-protein] transferase | CoA + Octadecanoyl-ACP (n-C18:0ACP) ⇌ acyl carrier protein + Stearoyl-CoA (n-C18:0CoA) | cytosol | - | 645462.11.peg.1091 or 645462.11.peg.1092 | -
TDCOATA: tetradecanoyl-ACP[acyl-carrier-protein] transferase | CoA + Myristoyl-ACP (n-C14:0ACP) ⇌ acyl carrier protein + Tetradecanoyl-CoA (n-C14:0CoA) | cytosol | - | 645462.11.peg.1091 or 645462.11.peg.1092 | -
ACOAAGPAT140: myristoyl-1-acylglycerol-3-phosphate O-acyltransferase | 1-tetradecanoyl-sn-glycerol 3-phosphate + Tetradecanoyl-CoA (n-C14:0CoA) → CoA + 1,2-ditetradecanoyl-sn-glycerol 3-phosphate | cytosol | - | 645462.11.peg.1847 or 645462.11.peg.1743 | -
DASYN140: CDP-diacylglycerol synthetase (n-C14:0) | CTP + H+ + 1,2-ditetradecanoyl-sn-glycerol 3-phosphate → CDP-1,2-ditetradecanoylglycerol + Diphosphate | cytosol | 2.7.7.41 | 645462.11.peg.2124 | -
PGSA140: Phosphatidylglycerol synthase (n-C14:0) | CDP-1,2-ditetradecanoylglycerol + Glycerol 3-phosphate → CMP + H+ + Phosphatidylglycerophosphate (ditetradecanoyl, n-C14:0) | cytosol | - | 645462.11.peg.1249 | -
PGPP140: phosphatidylglycerol phosphate phosphatase (n-C14:0) | H2O + Phosphatidylglycerophosphate (ditetradecanoyl, n-C14:0) → Phosphatidylglycerol (ditetradecanoyl, n-C14:0) + phosphate | cytosol | - | 645462.11.peg.2687 | -
CLPNS140: myristoyl-cardiolipin synthase | 2 Phosphatidylglycerol (ditetradecanoyl, n-C14:0) ⇌ cardiolipin (tetratetradecanoyl, n-C14:0) + Glycerol | cytosol | - | 645462.11.peg.209 or 645462.11.peg.3385 | -
CLPNS160: palmitoyl-cardiolipin synthase | 2 Phosphatidylglycerol (dihexadecanoyl, n-C16:0) ⇌ cardiolipin (tetrahexadecanoyl, n-C16:0) + Glycerol | cytosol | - | 645462.11.peg.209 or 645462.11.peg.3385 | -
CLPNS180: stearoyl-cardiolipin synthase | 2 Phosphatidylglycerol (dioctadecanoyl, n-C18:0) ⇌ cardiolipin (tetraoctadecanoyl, n-C18:0) + Glycerol | cytosol | - | 645462.11.peg.209 or 645462.11.peg.3385 | -
CLPNSAI15: anteisopentadecanoyl-cardiolipin synthase | 2 Phosphatidylglycerol (12-methyl-tetradecanoyl, anteiso-C15) ⇌ cardiolipin (12-methyl-tetradecanoyl, anteiso-C15) + Glycerol | cytosol | - | 645462.11.peg.209 or 645462.11.peg.3385 | -
CLPNSAI17: anteisoheptadecanoyl-cardiolipin synthase | 2 Phosphatidylglycerol (14-methyl-hexadecanoyl, anteiso-C17) ⇌ cardiolipin (14-methyl-hexadecanoyl, anteiso-C17) + Glycerol | cytosol | - | 645462.11.peg.209 or 645462.11.peg.3385 | -
CLPNSI14: isotetradecanoyl-cardiolipin synthase | 2 Phosphatidylglycerol (12-methyltridecanoyl, iso-C14) ⇌ cardiolipin (12-methyl-tridecanoyl, iso-C14) + Glycerol | cytosol | - | 645462.11.peg.209 or 645462.11.peg.3385 | -
CLPNSI15: isopentadecanoyl-cardiolipin synthase | 2 Phosphatidylglycerol (13-methyltetradecanoyl, iso-C15) ⇌ cardiolipin (13-methyl-tetradecanoyl, iso-C15) + Glycerol | cytosol | - | 645462.11.peg.209 or 645462.11.peg.3385 | -
CLPNSI16: isohexadecanoyl-cardiolipin synthase | 2 Phosphatidylglycerol (14-methylpentadecanoyl, iso-C16) ⇌ cardiolipin (14-methyl-pentadecanoyl, iso-C16) + Glycerol | cytosol | - | 645462.11.peg.209 or 645462.11.peg.3385 | -
CLPNSI17: isoheptadecanoyl-cardiolipin synthase | 2 Phosphatidylglycerol (15-methyl-hexadecanoyl, iso-C17) ⇌ cardiolipin (15-methyl-hexadecanoyl, iso-C17) + Glycerol | cytosol | - | 645462.11.peg.209 or 645462.11.peg.3385 | -
GLYK: Glycerol Kinase | ATP + Glycerol → ADP + Glycerol 3-phosphate + H+ | cytosol | 2.7.1.30 | 645462.11.peg.731 or 645462.11.peg.1309 | -
G3PAT120: glycerol-3-phosphate acyltransferase (C12:0) | Dodecanoyl-ACP (n-C12:0ACP) + Glycerol 3-phosphate → 1-acyl-sn-glycerol 3-phosphate(2-) + acyl carrier protein | cytosol | 2.3.1.15 | 645462.11.peg.2628 and 645462.11.peg.1088 | -
AGPAT120: 1-tetradecanoyl-sn-glycerol 3-phosphate O-acyltransferase (n-C12:0) | 1-acyl-sn-glycerol 3-phosphate(2-) + Dodecanoyl-ACP (n-C12:0ACP) → acyl carrier protein + 1,2-didodecanoyl-sn-glycerol 3-phosphate | cytosol | 2.3.1.51 | 645462.11.peg.1847 or 645462.11.peg.1743 | -
DASYN120: CDP-diacylglycerol synthetase (n-C12:0) | CTP + H+ + 1,2-didodecanoyl-sn-glycerol 3-phosphate → CDP-1,2-didodecanoylglycerol + Diphosphate | cytosol | 2.7.7.41 | 645462.11.peg.2124 | -
PGSA120: Phosphatidylglycerol synthase (n-C12:0) | CDP-1,2-didodecanoylglycerol + Glycerol 3-phosphate → CMP + H+ + Phosphatidylglycerophosphate (didodecanoyl, n-C12:0) | cytosol | 2.7.8.5 | 645462.11.peg.1249 | -
PGPP120: phosphatidylglycerol phosphate phosphatase (n-C14:0) | H2O + Phosphatidylglycerophosphate (didodecanoyl, n-C12:0) → Phosphatidylglycerol (didodecanoyl, n-C12:0) + phosphate | cytosol | 3.1.3.27 | 645462.11.peg.2687 | -
PSSA120: Phosphatidylserine syntase (n-C12:0) | CDP-1,2-didodecanoylglycerol + L-serine → CMP + H+ + phosphatidylserine (didodecanoyl, n-C12:0) | cytosol | 2.7.8.8 | - | -
PSD120: Phosphatidylserine decarboxylase (n-C12:0) | H+ + phosphatidylserine (didodecanoyl, n-C12:0) → CO2 + phosphatidylethanolamine (didodecanoyl, n-C12:0) | cytosol | 4.1.1.65 | - | -
LPLIPAL1A120: Lysophospholipase L1 (2-acylglycerophosphotidate, n-C12:0) | 1-acyl-sn-glycerol 3-phosphate(2-) + H2O → laurate + Glycerol 3-phosphate + H+ | cytosol | - | 645462.11.peg.1580 or 645462.11.peg.1583 | -
G3PAT140: glycerol-3-phosphate acyltransferase (C14:0) | Glycerol 3-phosphate + Myristoyl-ACP (n-C14:0ACP) → 1-tetradecanoyl-sn-glycerol 3-phosphate + acyl carrier protein | cytosol | 2.3.1.15 | 645462.11.peg.2628 and 645462.11.peg.1088 | -
AGPAT140: 1-tetradecanoyl-sn-glycerol 3-phosphate O-acyltransferase (n-C14:0) | 1-tetradecanoyl-sn-glycerol 3-phosphate + Myristoyl-ACP (n-C14:0ACP) → acyl carrier protein + 1,2-ditetradecanoyl-sn-glycerol 3-phosphate | cytosol | 2.3.1.51 | 645462.11.peg.1847 or 645462.11.peg.1743 | -
LPLIPAL1A140: Lysophospholipase L1 (2-acylglycerophosphotidate, n-C14:0) | 1-tetradecanoyl-sn-glycerol 3-phosphate + H2O → Glycerol 3-phosphate + H+ + tetradecanoate (n-C14:0) | cytosol | - | 645462.11.peg.1580 or 645462.11.peg.1583 | -
G3PAT141: glycerol-3-phosphate acyltransferase (C14:1) | Glycerol 3-phosphate + cis-tetradec-7-enoyl-[acyl-carrier protein] (n-C14:1) → 1-tetradec-7-enoyl-sn-glycerol 3-phosphate + acyl carrier protein | cytosol | 2.3.1.15 | 645462.11.peg.2628 and 645462.11.peg.1088 | -
AGPAT141: 1-tetradec-7-enoyl-sn-glycerol 3-phosphate O-acyltransferase (n-C14:1) | 1-tetradec-7-enoyl-sn-glycerol 3-phosphate + cis-tetradec-7-enoyl-[acyl-carrier protein] (n-C14:1) → acyl carrier protein + 1,2-ditetradec-7-enoyl-sn-glycerol 3-phosphate | cytosol | 2.3.1.51 | 645462.11.peg.1847 or 645462.11.peg.1743 | -
DASYN141: CDP-diacylglycerol synthetase (n-C14:1) | CTP + H+ + 1,2-ditetradec-7-enoyl-sn-glycerol 3-phosphate → CDP-1,2-ditetradec-7-enoylglycerol + Diphosphate | cytosol | 2.7.7.41 | 645462.11.peg.2124 | -
PGSA141: Phosphatidylglycerol synthase (n-C14:1) | CDP-1,2-ditetradec-7-enoylglycerol + Glycerol 3-phosphate → CMP + H+ + Phosphatidylglycerophosphate (ditetradec-7-enoyl, n-C14:1) | cytosol | - | 645462.11.peg.1249 | -
PGPP141: phosphatidylglycerol phosphate phosphatase (n-C14:1) | H2O + Phosphatidylglycerophosphate (ditetradec-7-enoyl, n-C14:1) → Phosphatidylglycerol (ditetradec-7-enoyl, n-C14:1) + phosphate | cytosol | - | 645462.11.peg.2687 | -
LPLIPAL1A141: Lysophospholipase L1 (2-acylglycerophosphotidate, n-C14:1) | 1-tetradec-7-enoyl-sn-glycerol 3-phosphate + H2O → Glycerol 3-phosphate + H+ + tetradecenoate (n-C14:1) | cytosol | - | 645462.11.peg.1580 or 645462.11.peg.1583 | -
G3PAT160: glycerol-3-phosphate acyltransferase (C16:0) | Glycerol 3-phosphate + Palmitoyl-ACP (n-C16:0ACP) → 1-hexadecanoyl-sn-glycerol 3-phosphate + acyl carrier protein | cytosol | 2.3.1.15 | 645462.11.peg.2628 and 645462.11.peg.1088 | -
ACOAAGPAT160: palmitoyl-1-acylglycerol-3-phosphate O-acyltransferase | 1-hexadecanoyl-sn-glycerol 3-phosphate + Palmitoyl-CoA (n-C16:0CoA) → CoA + 1,2-dihexadecanoyl-sn-glycerol 3-phosphate | cytosol | - | 645462.11.peg.1847 or 645462.11.peg.1743 | -
DASYN160: CDP-diacylglycerol synthetase (n-C16:0) | CTP + H+ + 1,2-dihexadecanoyl-sn-glycerol 3-phosphate → CDP-1,2-dihexadecanoylglycerol + Diphosphate | cytosol | 2.7.7.41 | 645462.11.peg.2124 | -
PGSA160: Phosphatidylglycerol synthase (n-C16:0) | CDP-1,2-dihexadecanoylglycerol + Glycerol 3-phosphate → CMP + H+ + Phosphatidylglycerophosphate (dihexadecanoyl, n-C16:0) | cytosol | 2.7.8.5 | 645462.11.peg.1249 | -
PGPP160: phosphatidylglycerol phosphate phosphatase (n-C16:0) | H2O + Phosphatidylglycerophosphate (dihexadecanoyl, n-C16:0) → Phosphatidylglycerol (dihexadecanoyl, n-C16:0) + phosphate | cytosol | 3.1.3.27 | 645462.11.peg.2687 | -
PSSA160: Phosphatidylserine syntase (n-C16:0) | CDP-1,2-dihexadecanoylglycerol + L-serine → CMP + H+ + phosphatidylserine (dihexadecanoyl, n-C16:0) | cytosol | 2.7.8.8 | - | -
PSD160: Phosphatidylserine decarboxylase (n-C16:0) | H+ + phosphatidylserine (dihexadecanoyl, n-C16:0) → CO2 + phosphatidylethanolamine (dihexadecanoyl, n-C16:0) | cytosol | 4.1.1.65 | - | -
AGPAT160: 1-hexadecanoyl-sn-glycerol 3-phosphate O-acyltransferase (n-C16:0) | 1-hexadecanoyl-sn-glycerol 3-phosphate + Palmitoyl-ACP (n-C16:0ACP) → acyl carrier protein + 1,2-dihexadecanoyl-sn-glycerol 3-phosphate | cytosol | 2.3.1.51 | 645462.11.peg.1847 or 645462.11.peg.1743 | -
LPLIPAL1A160: Lysophospholipase L1 (2-acylglycerophosphotidate, n-C16:0) | 1-hexadecanoyl-sn-glycerol 3-phosphate + H2O → Glycerol 3-phosphate + H+ + Hexadecanoate (n-C16:0) | cytosol | - | 645462.11.peg.1580 or 645462.11.peg.1583 | -
G3PAT161: glycerol-3-phosphate acyltransferase (C16:1) | Glycerol 3-phosphate + cis-hexadec-9-enoyl-[acyl-carrier protein] (n-C16:1) → 1-hexadec-9-enoyl-sn-glycerol 3-phosphate + acyl carrier protein | cytosol | 2.3.1.15 | 645462.11.peg.2628 and 645462.11.peg.1088 | -
AGPAT161: 1-hexadec-7-enoyl-sn-glycerol 3-phosphate O-acyltransferase (n-C16:1) | 1-hexadec-9-enoyl-sn-glycerol 3-phosphate + cis-hexadec-9-enoyl-[acyl-carrier protein] (n-C16:1) → acyl carrier protein + 1,2-dihexadec-9-enoyl-sn-glycerol 3-phosphate | cytosol | 2.3.1.51 | 645462.11.peg.1847 or 645462.11.peg.1743 | -
DASYN161: CDP-diacylglycerol synthetase (n-C16:1) | CTP + H+ + 1,2-dihexadec-9-enoyl-sn-glycerol 3-phosphate → CDP-1,2-dihexadec-9-enoylglycerol + Diphosphate | cytosol | 2.7.7.41 | 645462.11.peg.2124 | -
PGSA161: Phosphatidylglycerol synthase (n-C16:1) | CDP-1,2-dihexadec-9-enoylglycerol + Glycerol 3-phosphate → CMP + H+ + Phosphatidylglycerophosphate (dihexadec-9-enoyl, n-C16:1) | cytosol | 2.7.8.5 | 645462.11.peg.1249 | -
PGPP161: phosphatidylglycerol phosphate phosphatase (n-C16:1) | H2O + Phosphatidylglycerophosphate (dihexadec-9-enoyl, n-C16:1) → Phosphatidylglycerol (dihexadec-9-enoyl, n-C16:1) + phosphate | cytosol | 3.1.3.27 | 645462.11.peg.2687 | -
LPLIPAL1A161: Lysophospholipase L1 (2-acylglycerophosphotidate, n-C16:1) | 1-hexadec-9-enoyl-sn-glycerol 3-phosphate + H2O → Glycerol 3-phosphate + H+ + Hexadecenoate (n-C16:1) | cytosol | - | 645462.11.peg.1580 or 645462.11.peg.1583 | -
G3PAT180: glycerol-3-phosphate acyltransferase (C18:0) | Glycerol 3-phosphate + Octadecanoyl-ACP (n-C18:0ACP) → 1-octadecanoyl-sn-glycerol 3-phosphate + acyl carrier protein | cytosol | 2.3.1.15 | 645462.11.peg.2628 and 645462.11.peg.1088 | -
ACOAAGPAT180: stearoyl-1-acylglycerol-3-phosphate O-acyltransferase | 1-octadecanoyl-sn-glycerol 3-phosphate + Stearoyl-CoA (n-C18:0CoA) → CoA + 1,2-dioctadecanoyl-sn-glycerol 3-phosphate | cytosol | - | 645462.11.peg.1847 or 645462.11.peg.1743 | -
DASYN180: CDP-diacylglycerol synthetase (n-C18:0) | CTP + H+ + 1,2-dioctadecanoyl-sn-glycerol 3-phosphate → CDP-1,2-dioctadecanoylglycerol + Diphosphate | cytosol | 2.7.7.41 | 645462.11.peg.2124 | -
PGSA180: Phosphatidylglycerol synthase (n-C18:0) | CDP-1,2-dioctadecanoylglycerol + Glycerol 3-phosphate → CMP + H+ + Phosphatidylglycerophosphate (dioctadecanoyl, n-C18:0) | cytosol | 2.7.8.5 | 645462.11.peg.1249 | -
PGPP180: phosphatidylglycerol phosphate phosphatase (n-C18:0) | H2O + Phosphatidylglycerophosphate (dioctadecanoyl, n-C18:0) → Phosphatidylglycerol (dioctadecanoyl, n-C18:0) + phosphate | cytosol | 3.1.3.27 | 645462.11.peg.2687 | -
PSSA180: Phosphatidylserine syntase (n-C18:0) | CDP-1,2-dioctadecanoylglycerol + L-serine → CMP + H+ + phosphatidylserine (dioctadecanoyl, n-C18:0) | cytosol | 2.7.8.8 | - | -
PSD180: Phosphatidylserine decarboxylase (n-C18:0) | H+ + phosphatidylserine (dioctadecanoyl, n-C18:0) → CO2 + phosphatidylethanolamine (dioctadecanoyl, n-C18:0) | cytosol | 4.1.1.65 | - | -
PAPA180: Phosphatidate phosphatase (n-C18:0) | H2O + 1,2-dioctadecanoyl-sn-glycerol 3-phosphate → 1,2-Diacyl-sn-glycerol (dioctadecanoyl, n-C18:0) + phosphate | cytosol | - | - | -
DAGK180: diacylglycerol kinase (n-C18:0) | 1,2-Diacyl-sn-glycerol (dioctadecanoyl, n-C18:0) + ATP → ADP + H+ + 1,2-dioctadecanoyl-sn-glycerol 3-phosphate | cytosol | - | 645462.11.peg.2432 | -
AGPAT180: 1-octadecanoyl-sn-glycerol 3-phosphate O-acyltransferase (n-C18:0) | 1-octadecanoyl-sn-glycerol 3-phosphate + Octadecanoyl-ACP (n-C18:0ACP) → acyl carrier protein + 1,2-dioctadecanoyl-sn-glycerol 3-phosphate | cytosol | 2.3.1.51 | 645462.11.peg.1847 or 645462.11.peg.1743 | -
LPLIPAL1A180: Lysophospholipase L1 (2-acylglycerophosphotidate, n-C18:0) | 1-octadecanoyl-sn-glycerol 3-phosphate + H2O → Glycerol 3-phosphate + H+ + octadecanoate (n-C18:0) | cytosol | - | 645462.11.peg.1580 or 645462.11.peg.1583 | -
G3PAT181: glycerol-3-phosphate acyltransferase (C18:1) | Glycerol 3-phosphate + cis-octadec-11-enoyl-[acyl-carrier protein] (n-C18:1) → 1-octadec-11-enoyl-sn-glycerol 3-phosphate + acyl carrier protein | cytosol | 2.3.1.15 | 645462.11.peg.2628 and 645462.11.peg.1088 | -
AGPAT181: 1-octadec-7-enoyl-sn-glycerol 3-phosphate O-acyltransferase (n-C18:1) | 1-octadec-11-enoyl-sn-glycerol 3-phosphate + cis-octadec-11-enoyl-[acyl-carrier protein] (n-C18:1) → acyl carrier protein + 1,2-dioctadec-11-enoyl-sn-glycerol 3-phosphate | cytosol | 2.3.1.51 | 645462.11.peg.1847 or 645462.11.peg.1743 | -
DASYN181: CDP-diacylglycerol synthetase (n-C18:1) | CTP + H+ + 1,2-dioctadec-11-enoyl-sn-glycerol 3-phosphate → CDP-1,2-dioctadec-11-enoylglycerol + Diphosphate | cytosol | 2.7.7.41 | 645462.11.peg.2124 | -
PGSA181: Phosphatidylglycerol synthase (n-C18:1) | CDP-1,2-dioctadec-11-enoylglycerol + Glycerol 3-phosphate → CMP + H+ + Phosphatidylglycerophosphate (dioctadec-11-enoyl, n-C18:1) | cytosol | 2.7.8.5 | 645462.11.peg.1249 | -
PGPP181: phosphatidylglycerol phosphate phosphatase (n-C18:1) | H2O + Phosphatidylglycerophosphate (dioctadec-11-enoyl, n-C18:1) → Phosphatidylglycerol (dioctadec-11-enoyl, n-C18:1) + phosphate | cytosol | 3.1.3.27 | 645462.11.peg.2687 | -
LPLIPAL1A181: Lysophospholipase L1 (2-acylglycerophosphotidate, n-C18:1) | 1-octadec-11-enoyl-sn-glycerol 3-phosphate + H2O → Glycerol 3-phosphate + H+ + octadecenoate (n-C18:1) | cytosol | - | 645462.11.peg.1580 or 645462.11.peg.1583 | -
G3PATAI15: anteisopentadecanoyl-glycerol-3-phosphate O-acyltransferase | fa4coa,Anteiso-C15:0 CoA Anteisopentadecanoyl-CoA + Glycerol 3-phosphate + H+ → 1-anteisopentadecanoyl-sn-glycerol 3-phosphate (12-methyl-tetradecanoyl, anteiso-C15) + CoA | cytosol | - | 645462.11.peg.2628 and 645462.11.peg.1088 | -
ACOAAGPATAI15: anteisopentadecanoyl-1-acylglycerol-3-phosphate O-acyltransferase | 1-anteisopentadecanoyl-sn-glycerol 3-phosphate (12-methyl-tetradecanoyl, anteiso-C15) + fa4coa,Anteiso-C15:0 CoA Anteisopentadecanoyl-CoA → CoA + H+ + 1,2-dianteisopentadecanoyl-sn-glycerol 3-phosphate (12-methyl-tetradecanoyl, anteiso-C15) | cytosol | - | 645462.11.peg.1847 or 645462.11.peg.1743 | -
DASYNAI15: anteisopentadecanoyl-phosphatidate cytidylyltransferase | CTP + H+ + 1,2-dianteisopentadecanoyl-sn-glycerol 3-phosphate (12-methyl-tetradecanoyl, anteiso-C15) → CDP-1,2-dianteisopentadecanoylglycerol (12-methyl-tetradecanoyl, anteiso-C15) + Diphosphate | cytosol | - | 645462.11.peg.2124 | -
PGSAAI15: anteisopentadecanoyl-CDPdiacylglycerolsn-glycerol-3-phosphate 3-phosphatidyltransferase | CDP-1,2-dianteisopentadecanoylglycerol (12-methyl-tetradecanoyl, anteiso-C15) + Glycerol 3-phosphate → CMP + H+ + Phosphatidylglycerophosphate (12-methyl-tetradecanoyl, anteiso-C15) | cytosol | - | 645462.11.peg.1249 | -
PGPPAI15: anteisopentadecanoyl-Phosphatidylglycerophosphate phosphohydrolase | H2O + Phosphatidylglycerophosphate (12-methyl-tetradecanoyl, anteiso-C15) → Phosphatidylglycerol (12-methyl-tetradecanoyl, anteiso-C15) + phosphate | cytosol | - | 645462.11.peg.2687 | -
G3PATAI17: anteisoheptadecanoyl-glycerol-3-phosphate O-acyltransferase | fa12coa,Anteiso-C17:0 CoA Anteisoheptadecanoyl-CoA + Glycerol 3-phosphate → 1-anteisoheptadecanoyl-sn-glycerol 3-phosphate (14-methyl-hexadecanoyl, anteiso-C17) + CoA | cytosol | - | 645462.11.peg.2628 and 645462.11.peg.1088 | -
ACOAAGPATAI17: anteisoheptadecanoyl-1-acylglycerol-3-phosphate O-acyltransferase | 1-anteisoheptadecanoyl-sn-glycerol 3-phosphate (14-methyl-hexadecanoyl, anteiso-C17) + fa12coa,Anteiso-C17:0 CoA Anteisoheptadecanoyl-CoA → CoA + 1,2-dianteisoheptadecanoyl-sn-glycerol 3-phosphate (14-methyl-hexadecanoyl, anteiso-C17) | cytosol | - | 645462.11.peg.1847 or 645462.11.peg.1743 | -
DASYNAI17: anteisoheptadecanoyl-phosphatidate cytidylyltransferase | CTP + H+ + 1,2-dianteisoheptadecanoyl-sn-glycerol 3-phosphate (14-methyl-hexadecanoyl, anteiso-C17) → CDP-1,2-dianteisoheptadecanoylglycerol (14-methyl-hexadecanoyl, anteiso-C17) + Diphosphate | cytosol | - | 645462.11.peg.2124 | -
PGSAAI17: anteisoheptadecanoyl-CDPdiacylglycerolsn-glycerol-3-phosphate 3-phosphatidyltransferase | CDP-1,2-dianteisoheptadecanoylglycerol (14-methyl-hexadecanoyl, anteiso-C17) + Glycerol 3-phosphate → CMP + H+ + Phosphatidylglycerophosphate (14-methyl-hexadecanoyl, anteiso-C17) | cytosol | - | 645462.11.peg.1249 | -
PGPPAI17: anteisoheptadecanoyl-Phosphatidylglycerophosphate phosphohydrolase | H2O + Phosphatidylglycerophosphate (14-methyl-hexadecanoyl, anteiso-C17) → Phosphatidylglycerol (14-methyl-hexadecanoyl, anteiso-C17) + phosphate | cytosol | - | 645462.11.peg.2687 | -
PSSAAI17: anteisoheptadecanoyl-CDPdiacylglycerol-serine O-phosphatidyltransferase | CDP-1,2-dianteisoheptadecanoylglycerol (14-methyl-hexadecanoyl, anteiso-C17) + L-serine → CMP + H+ + Phosphatidylserine (14-methyl-hexadecanoyl, anteiso-C17) | cytosol | - | - | -
PSDAI17: anteisoheptadecanoyl-phosphatidylserine decarboxylase | H+ + Phosphatidylserine (14-methyl-hexadecanoyl, anteiso-C17) → CO2 + Phosphatidylethanolamine (14-methyl-hexadecanoyl, anteiso-C17) | cytosol | - | - | -